One subsystem of AGORA2 Streptococcus mutans 8ID3, a genome-scale metabolic model of Streptococcus mutans 8ID3, version 2.01: 13 reactions and 15 genes.

1. NAD Kinase, EC 2.7.1.23
   ATP + NAD+ => ADP + H+ + NADP+  (cytosol)
   Rhea 18632; KEGG R00104; MetaNetX MNXR101882

2. nicotinamide-nucleotide adenylyltransferase, EC 2.7.7.1, 2.7.7.18
   ATP + H+ + NMN => NAD+ + Diphosphate  (cytosol)
   Genes: SMU10_RS07055
   Rhea 21363; KEGG R00137; MetaNetX MNXR95841

3. NMN phosphatase, EC 3.1.3.2
   ADP + H+ + NMN => ATP + N-Ribosylnicotinamide  (cytosol)
   Genes: SMU10_RS05345
   MetaNetX MNXR4644

4. Purine-Nucleoside Phosphorylase, EC 2.4.2.-, 2.4.2.1
   phosphate + N-Ribosylnicotinamide <=> H+ + Nicotinamide + alpha-D-Ribose 1-phosphate  (cytosol)
   Genes: (SMU10_RS00550 or SMU10_RS00540) or SMU10_RS00540 or (deoD or WP_002263213.1 or WP_002263785.1)
   KEGG R02294; MetaNetX MNXR103048

5. nicotinamidase, EC 3.5.1.19
   H2O + Nicotinamide => Nicotinate + Ammonium  (cytosol)
   Genes: SMU10_RS05810
   MetaNetX MNXR83458

6. NAPRTase, EC 2.4.2.11
   H+ + Nicotinate + 5-Phospho-alpha-D-ribose 1-diphosphate => Nicotinate D-ribonucleotide + Diphosphate  (cytosol)
   Genes: SMU10_RS01285 or WP_002262097.1
   MetaNetX MNXR101910

7. Nicotinate-Nucleotide Adenylyltransferase, EC 2.7.7.1, 2.7.7.18
   ATP + H+ + Nicotinate D-ribonucleotide => Deamino-NAD+ + Diphosphate  (cytosol)
   Genes: 857153.3.447_4.peg
   Rhea 22863; KEGG R03005; MetaNetX MNXR101978

8. NAD synthase (nh3), EC 6.3.1.5, 6.3.5.1
   ATP + Deamino-NAD+ + Ammonium => AMP + H+ + NAD+ + Diphosphate  (cytosol)
   Genes: 857153.3.1612.peg
   Rhea 21191; KEGG R00189; MetaNetX MNXR101897

9. NAD Synthase (Glutamine-Hydrolysing), EC 6.3.5.1
   ATP + Deamino-NAD+ + L-glutamine + H2O => AMP + L-glutamate + H+ + NAD+ + Diphosphate  (cytosol)
   Genes: WP_002263132.1
   Rhea 24387; KEGG R00257; MetaNetX MNXR97678

10. Nicotinate-nucleotide dimethylbenzimidazole phosphoribosyltransferase, EC 2.4.2.21
   5,6-Dimethylbenzimidazole + Nicotinate D-ribonucleotide => N1-(5-Phospho-alpha-D-ribosyl)-5,6-dimethylbenzimidazole + H+ + Nicotinate  (cytosol)
   MetaNetX MNXR3837

11. nucleotide phosphatase, EC 2.4.2.1
   H+ + Nicotinate + alpha-D-Ribose 1-phosphate <=> Nicotinate D-ribonucleoside + phosphate  (cytosol)
   Genes: (SMU10_RS00550 or SMU10_RS00540) or (WP_002263785.1 or deoD or WP_002263213.1)
   MetaNetX MNXR3856

12. Nicotinate D-Ribonucleotide Phosphohydrolase, EC 3.1.3.-, 3.1.3.5
   H2O + Nicotinate D-ribonucleotide => Nicotinate D-ribonucleoside + phosphate  (cytosol)
   Genes: SMU10_RS02555
   Rhea 30938; KEGG R03346; MetaNetX MNXR102027

13. NADH peroxidase
   Hydrogen peroxide + H+ + NADH => 2 H2O + NAD+  (cytosol)
   Genes: SMU10_RS05470 or SMU10_RS05470

Genes: 857153.3.1612.peg, WP_002263132.1, SMU10_RS01285, WP_002262097.1, SMU10_RS07055, SMU10_RS05345, SMU10_RS05810, 857153.3.447_4.peg, SMU10_RS00550, SMU10_RS00540, WP_002263785.1, deoD, WP_002263213.1, SMU10_RS05470, SMU10_RS02555

Subsystem: NAD metabolism